A KEGG organism pathway
Organism: Xanthomonas citri pv. citri NT17 (Prokaryotes > Bacteria > other Gammaproteobacteria > Xanthomonas)
Projected from a reference pathway through KEGG orthologs, so not all of it need apply to this organism.

Genes:
* J169_01964: poly-beta-1,6 N-acetyl-D-glucosamine synthase [K11936; EC 2.4.1.-]
* J169_01963: poly-beta-1,6-N-acetyl-D-glucosamine biosynthesis protein PgaD [K11937]
* J169_02757: Glycosyltransferase [K13657; EC 2.4.1.252]
* J169_02754: Glycosyltransferase [K13659; EC 2.4.1.264]
* J169_02759: Fucose 4-O-acetylase [K13663; EC 2.3.1.-]
* J169_02761: Undecaprenyl-phosphate glucose phosphotransferase [K13656; EC 2.7.8.31]
* J169_02752: bacterial polymer biosynthesis protein, WecB/TagA/CpsF family [K13660; EC 2.4.1.-]
* J169_02756: Glycosyltransferase [K13658; EC 2.4.1.251]
* J169_02758: Fucose 4-O-acetylase [K13664; EC 2.3.1.-]
* J169_02753: Polysaccharide pyruvyl transferase [K13665]

This pathway is Exopolysaccharide biosynthesis - Xanthomonas citri pv. citri NT17.
KEGG pathway xcn00543
Class: Metabolism > Glycan biosynthesis and metabolism

Extracellular polysaccharides or exopolysaccharides (EPS) are diverse macromolecules synthesized by microorganisms and secreted into the surrounding environment. Major parts of biofilms for bacterial communities are formed by exopolysaccharides, such as colonic acid, alginate, Psl polysaccharide, poly-N-acetyl-glucosamine and vibrio polysaccharide. Other examples of EPSs include amylovoran and stewartan in plant-pathogenic bacteria, as well as industrially used xanthan.
